A KEGG organism pathway
Organism: Buchnera aphidicola Ua (Uroleucon ambrosiae) (Prokaryotes > Bacteria > Enterobacteria > Buchnera)
Genes are placed on KEGG's reference pathway by orthology. The organism may not use every step.

## Reaction sequence 1
(1) Acetyl-[acyl-carrier protein] + Malonyl-[acyl-carrier protein] => Acetoacetyl-[acp]. Acetyl-[acyl-carrier protein] + Malonyl-[acyl-carrier protein] <=> Acetoacetyl-[acp] + CO2 + Acyl-carrier protein (R04355, EC 2.3.1.41). Catalysed by 3-oxoacyl-[acyl-carrier-protein] synthase I: fabB (BUAMB_087).
(2) Acetoacetyl-[acp] => (3R)-3-Hydroxybutanoyl-[acyl-carrier protein]. (3R)-3-Hydroxybutanoyl-[acyl-carrier protein] + NADP+ <=> Acetoacetyl-[acp] + NADPH + H+ (R04533, EC 1.1.1.100). Catalysed by 3-oxoacyl-[acyl-carrier protein] reductase: fabG (BUAMB_330).
(3) (3R)-3-Hydroxybutanoyl-[acyl-carrier protein] => But-2-enoyl-[acyl-carrier protein]. (3R)-3-Hydroxybutanoyl-[acyl-carrier protein] <=> But-2-enoyl-[acyl-carrier protein] + H2O (R04428, EC 4.2.1.59). Catalysed by 3-hydroxyacyl-[acyl-carrier-protein] dehydratase: fabZ (BUAMB_220).
(4) But-2-enoyl-[acyl-carrier protein] => Butyryl-[acp]. Butyryl-[acp] + NAD+ <=> But-2-enoyl-[acyl-carrier protein] + NADH + H+ (R04429, EC 1.3.1.9). Catalysed by enoyl-[acyl-carrier protein] reductase I: fabI (BUAMB_247). Alternatively: Butyryl-[acp] + NADP+ <=> But-2-enoyl-[acyl-carrier protein] + NADPH + H+ (R04430, EC 1.3.1.10). Catalysed by enoyl-[acyl-carrier protein] reductase I: fabI.
(5) Butyryl-[acp] + Malonyl-[acyl-carrier protein] => 3-Oxohexanoyl-[acp]. Butyryl-[acp] + Malonyl-[acyl-carrier protein] <=> 3-Oxohexanoyl-[acp] + CO2 + Acyl-carrier protein (R04952, EC 2.3.1.41). Catalysed by 3-oxoacyl-[acyl-carrier-protein] synthase I: fabB.
(6) 3-Oxohexanoyl-[acp] => (3R)-3-Hydroxyhexanoyl-[acyl-carrier protein]. (3R)-3-Hydroxyhexanoyl-[acyl-carrier protein] + NADP+ <=> 3-Oxohexanoyl-[acp] + NADPH + H+ (R04953, EC 1.1.1.100). Catalysed by 3-oxoacyl-[acyl-carrier protein] reductase: fabG.
(7) (3R)-3-Hydroxyhexanoyl-[acyl-carrier protein] => trans-Hex-2-enoyl-[acp]. (3R)-3-Hydroxyhexanoyl-[acyl-carrier protein] <=> trans-Hex-2-enoyl-[acp] + H2O (R04954, EC 4.2.1.59). Catalysed by 3-hydroxyacyl-[acyl-carrier-protein] dehydratase: fabZ.
(8) trans-Hex-2-enoyl-[acp] => Hexanoyl-[acp]. Hexanoyl-[acp] + NAD+ <=> trans-Hex-2-enoyl-[acp] + NADH + H+ (R04955, EC 1.3.1.9). Catalysed by enoyl-[acyl-carrier protein] reductase I: fabI. Alternatively: Hexanoyl-[acp] + NADP+ <=> trans-Hex-2-enoyl-[acp] + NADPH + H+ (R04956, EC 1.3.1.10). Catalysed by enoyl-[acyl-carrier protein] reductase I: fabI.
(9) Hexanoyl-[acp] + Malonyl-[acyl-carrier protein] => 3-Oxooctanoyl-[acp]. Hexanoyl-[acp] + Malonyl-[acyl-carrier protein] <=> 3-Oxooctanoyl-[acp] + CO2 + Acyl-carrier protein (R04957, EC 2.3.1.41). Catalysed by 3-oxoacyl-[acyl-carrier-protein] synthase I: fabB.
(10) 3-Oxooctanoyl-[acp] => (3R)-3-Hydroxyoctanoyl-[acyl-carrier protein]. (3R)-3-Hydroxyoctanoyl-[acyl-carrier protein] + NADP+ <=> 3-Oxooctanoyl-[acp] + NADPH + H+ (R04536, EC 1.1.1.100). Catalysed by 3-oxoacyl-[acyl-carrier protein] reductase: fabG.
(11) (3R)-3-Hydroxyoctanoyl-[acyl-carrier protein] => trans-Oct-2-enoyl-[acp]. (3R)-3-Hydroxyoctanoyl-[acyl-carrier protein] <=> trans-Oct-2-enoyl-[acp] + H2O (R04537, EC 4.2.1.59). Catalysed by 3-hydroxyacyl-[acyl-carrier-protein] dehydratase: fabZ.
(12) trans-Oct-2-enoyl-[acp] => Octanoyl-[acp]. Octanoyl-[acp] + NAD+ <=> trans-Oct-2-enoyl-[acp] + NADH + H+ (R04958, EC 1.3.1.9). Catalysed by enoyl-[acyl-carrier protein] reductase I: fabI. Alternatively: Octanoyl-[acp] + NADP+ <=> trans-Oct-2-enoyl-[acp] + NADPH + H+ (R04959, EC 1.3.1.10). Catalysed by enoyl-[acyl-carrier protein] reductase I: fabI.
(13) Octanoyl-[acp] + Malonyl-[acyl-carrier protein] => 3-Oxodecanoyl-[acp]. Octanoyl-[acp] + Malonyl-[acyl-carrier protein] <=> 3-Oxodecanoyl-[acp] + CO2 + Acyl-carrier protein (R04960, EC 2.3.1.41). Catalysed by 3-oxoacyl-[acyl-carrier-protein] synthase I: fabB.
(14) 3-Oxodecanoyl-[acp] => (3R)-3-Hydroxydecanoyl-[acyl-carrier protein]. (3R)-3-Hydroxydecanoyl-[acyl-carrier protein] + NADP+ <=> 3-Oxodecanoyl-[acp] + NADPH (R04534, EC 1.1.1.100). Catalysed by 3-oxoacyl-[acyl-carrier protein] reductase: fabG.
(15) (3R)-3-Hydroxydecanoyl-[acyl-carrier protein] => trans-Dec-2-enoyl-[acp]. (3R)-3-Hydroxydecanoyl-[acyl-carrier protein] <=> trans-Dec-2-enoyl-[acp] + H2O (R04535, EC 4.2.1.59). Catalysed by 3-hydroxyacyl-[acyl-carrier-protein] dehydratase: fabZ.
(16) trans-Dec-2-enoyl-[acp] => Decanoyl-[acp]. Decanoyl-[acp] + NAD+ <=> trans-Dec-2-enoyl-[acp] + NADH + H+ (R04961, EC 1.3.1.9). Catalysed by enoyl-[acyl-carrier protein] reductase I: fabI. Alternatively: Decanoyl-[acp] + NADP+ <=> trans-Dec-2-enoyl-[acp] + NADPH + H+ (R04962, EC 1.3.1.10). Catalysed by enoyl-[acyl-carrier protein] reductase I: fabI.
(17) Decanoyl-[acp] + Malonyl-[acyl-carrier protein] => 3-Oxododecanoyl-[acp]. Decanoyl-[acp] + Malonyl-[acyl-carrier protein] <=> 3-Oxododecanoyl-[acp] + CO2 + Acyl-carrier protein (R04963, EC 2.3.1.41). Catalysed by 3-oxoacyl-[acyl-carrier-protein] synthase I: fabB.
(18) 3-Oxododecanoyl-[acp] => (3R)-3-Hydroxydodecanoyl-[acyl-carrier protein]. (3R)-3-Hydroxydodecanoyl-[acyl-carrier protein] + NADP+ <=> 3-Oxododecanoyl-[acp] + NADPH + H+ (R04964, EC 1.1.1.100). Catalysed by 3-oxoacyl-[acyl-carrier protein] reductase: fabG.
(19) (3R)-3-Hydroxydodecanoyl-[acyl-carrier protein] => trans-Dodec-2-enoyl-[acp]. (3R)-3-Hydroxydodecanoyl-[acyl-carrier protein] <=> trans-Dodec-2-enoyl-[acp] + H2O (R04965, EC 4.2.1.59). Catalysed by 3-hydroxyacyl-[acyl-carrier-protein] dehydratase: fabZ.
(20) trans-Dodec-2-enoyl-[acp] => Dodecanoyl-[acyl-carrier protein]. Dodecanoyl-[acyl-carrier protein] + NAD+ <=> trans-Dodec-2-enoyl-[acp] + NADH + H+ (R04724, EC 1.3.1.9). Catalysed by enoyl-[acyl-carrier protein] reductase I: fabI. Alternatively: Dodecanoyl-[acyl-carrier protein] + NADP+ <=> trans-Dodec-2-enoyl-[acp] + NADPH + H+ (R04725, EC 1.3.1.10). Catalysed by enoyl-[acyl-carrier protein] reductase I: fabI.
(21) Dodecanoyl-[acyl-carrier protein] + Malonyl-[acyl-carrier protein] => 3-Oxotetradecanoyl-[acp]. Dodecanoyl-[acyl-carrier protein] + Malonyl-[acyl-carrier protein] <=> 3-Oxotetradecanoyl-[acp] + CO2 + Acyl-carrier protein (R04726, EC 2.3.1.41). Catalysed by 3-oxoacyl-[acyl-carrier-protein] synthase I: fabB.
(22) 3-Oxotetradecanoyl-[acp] => (3R)-3-Hydroxytetradecanoyl-[acyl-carrier protein]. (3R)-3-Hydroxytetradecanoyl-[acyl-carrier protein] + NADP+ <=> 3-Oxotetradecanoyl-[acp] + NADPH + H+ (R04566, EC 1.1.1.100). Catalysed by 3-oxoacyl-[acyl-carrier protein] reductase: fabG.
(23) (3R)-3-Hydroxytetradecanoyl-[acyl-carrier protein] => trans-Tetradec-2-enoyl-[acp]. (3R)-3-Hydroxytetradecanoyl-[acyl-carrier protein] <=> trans-Tetradec-2-enoyl-[acp] + H2O (R04568, EC 4.2.1.59). Catalysed by 3-hydroxyacyl-[acyl-carrier-protein] dehydratase: fabZ.
(24) trans-Tetradec-2-enoyl-[acp] => Tetradecanoyl-[acp]. Tetradecanoyl-[acp] + NAD+ <=> trans-Tetradec-2-enoyl-[acp] + NADH + H+ (R04966, EC 1.3.1.9). Catalysed by enoyl-[acyl-carrier protein] reductase I: fabI. Alternatively: Tetradecanoyl-[acp] + NADP+ <=> trans-Tetradec-2-enoyl-[acp] + NADPH + H+ (R04967, EC 1.3.1.10). Catalysed by enoyl-[acyl-carrier protein] reductase I: fabI.
(25) Tetradecanoyl-[acp] + Malonyl-[acyl-carrier protein] => 3-Oxohexadecanoyl-[acp]. Tetradecanoyl-[acp] + Malonyl-[acyl-carrier protein] <=> 3-Oxohexadecanoyl-[acp] + CO2 + Acyl-carrier protein (R04968, EC 2.3.1.41). Catalysed by 3-oxoacyl-[acyl-carrier-protein] synthase I: fabB.
(26) 3-Oxohexadecanoyl-[acp] => (3R)-3-Hydroxypalmitoyl-[acyl-carrier protein]. (3R)-3-Hydroxypalmitoyl-[acyl-carrier protein] + NADP+ <=> 3-Oxohexadecanoyl-[acp] + NADPH + H+ (R04543, EC 1.1.1.100). Catalysed by 3-oxoacyl-[acyl-carrier protein] reductase: fabG.
(27) (3R)-3-Hydroxypalmitoyl-[acyl-carrier protein] => trans-Hexadec-2-enoyl-[acp]. (3R)-3-Hydroxypalmitoyl-[acyl-carrier protein] <=> trans-Hexadec-2-enoyl-[acp] + H2O (R04544, EC 4.2.1.59). Catalysed by 3-hydroxyacyl-[acyl-carrier-protein] dehydratase: fabZ.
(28) trans-Hexadec-2-enoyl-[acp] => Hexadecanoyl-[acp]. Hexadecanoyl-[acp] + NAD+ <=> trans-Hexadec-2-enoyl-[acp] + NADH + H+ (R04969, EC 1.3.1.9). Catalysed by enoyl-[acyl-carrier protein] reductase I: fabI. Alternatively: Hexadecanoyl-[acp] + NADP+ <=> trans-Hexadec-2-enoyl-[acp] + NADPH + H+ (R04970, EC 1.3.1.10). Catalysed by enoyl-[acyl-carrier protein] reductase I: fabI.

## Further reactions
  Hexadecanoyl-[acp] => 3-Oxostearoyl-[acp]. Hexadecanoyl-[acp] + Malonyl-[acyl-carrier protein] <=> 3-Oxostearoyl-[acp] + Acyl-carrier protein + CO2 (R07762, EC 2.3.1.41). Catalysed by 3-oxoacyl-[acyl-carrier-protein] synthase I: fabB.
  3-Oxostearoyl-[acp] => (3R)-3-Hydroxyoctadecanoyl-[acyl-carrier protein]. 3-Oxostearoyl-[acp] + NADPH + H+ <=> (3R)-3-Hydroxyoctadecanoyl-[acyl-carrier protein] + NADP+ (R07763, EC 1.1.1.100). Catalysed by 3-oxoacyl-[acyl-carrier protein] reductase: fabG.
  (3R)-3-Hydroxyoctadecanoyl-[acyl-carrier protein] => (2E)-Octadecenoyl-[acp]. (3R)-3-Hydroxyoctadecanoyl-[acyl-carrier protein] <=> (2E)-Octadecenoyl-[acp] + H2O (R07764, EC 2.3.1.-, 4.2.1.-). Catalysed by 3-hydroxyacyl-[acyl-carrier-protein] dehydratase: fabZ.
  (2E)-Octadecenoyl-[acp] => Octadecanoyl-[acyl-carrier protein]. (2E)-Octadecenoyl-[acp] + NADH + H+ <=> Octadecanoyl-[acyl-carrier protein] + NAD+ (R07765, EC 1.3.1.9). Catalysed by enoyl-[acyl-carrier protein] reductase I: fabI.

The pathway described above: Fatty acid metabolism - Buchnera aphidicola Ua (Uroleucon ambrosiae)
KEGG pathway buh01212
Class: Pathway map

## Modules complete in this genome
  Fatty acid biosynthesis, elongation (M00083)
